Lactococcus lactis subsp. lactis Il1403 (ModelSEED/ProjectNotebooks): Riboflavin metabolism
Organism: Lactococcus lactis subsp. lactis Il1403
6 reactions and 4 genes.
The model file names no subsystems; reactions are grouped by the subsystem or pathway that their identifiers have in BiGG, VMH, KEGG or MetaCyc, so a group may be only a fragment of its pathway.

- 3 H2O + GTP -> H+ + PPi + Formate + 2,5-Diamino-6-(5'-phosphoribosylamino)-4-pyrimidineone in the cytosol. GTP 7,8-8,9-dihydrolase (pyrophosphate-forming) (EC 3.5.4.25), encoded by peg_1018.
- H+ + H2O + 2,5-Diamino-6-(5'-phosphoribosylamino)-4-pyrimidineone -> NH3 + 5-Amino-6--5-phosphoribosylaminouracil in the cytosol. 2,5-Diamino-6-hydroxy-4-(5-phosphoribosylamino)-pyrimidine (EC 3.5.4.26), encoded by peg_1016.
- NADPH + H+ + 5-Amino-6--5-phosphoribosylaminouracil -> NADP + 5-Amino-6--5-phosphoribitylaminouracil in the cytosol. 5-amino-6-(5-phosphoribitylamino)uracil:NADP+ 1'-oxidoreductase (EC 1.1.1.193), encoded by peg_1016.
- 2 6-7-Dimethyl-8--1-D-ribityllumazine -> 4--1-D-Ribitylamino-5-aminouracil + Riboflavin in the cytosol. 6,7-Dimethyl-8-(1-D-ribityl)lumazine:6,7-dimethyl-8-(1-D-ribityl) (EC 2.5.1.9), encoded by peg_1019.
- Riboflavin + ATP -> ADP + FMN in the cytosol. ATP:riboflavin 5'-phosphotransferase (EC 2.7.1.26), encoded by peg_1159.
- ATP + FMN -> PPi + FAD in the cytosol. ATP:FMN adenylyltransferase (EC 2.7.7.2), encoded by peg_1159.

Genes: peg_1018, peg_1159, peg_1016, peg_1019